One subsystem of Genome-scale metabolic model for hepatocytes, iHepatocytes2322 (SysBioChalmers/EnzymeConstrained_humanModels), a genome-scale metabolic model of an organism or community that the file does not name: 21 reactions and 33 genes.

- D-glucitol [cytosol] <=> D-glucitol [compartment s]. HMR_4312, encoded by ARCN1 or COPE or COPA or COPB1 or COPG1 or COPB2.
- D-glucitol [cytosol] <=> D-glucitol [Golgi apparatus]. HMR_4313, encoded by ARCN1 or COPE or COPA or COPB1 or COPG1 or COPB2.
- D-glucitol [cytosol] <=> D-glucitol [compartment l]. HMR_4314, encoded by ARCN1 or COPE or COPA or COPB1 or COPG1 or COPB2.
- D-glucitol + NAD+ <=> fructose + H+ + NADH in the cytosol. HMR_4315 (EC 1.1.1.14), encoded by SORD.
- ATP + fructose => ADP + fructose-1-phosphate in the cytosol. HMR_4310 (EC 2.7.1.3), encoded by KHK.
- ATP + fructose => ADP + fructose-3-phosphate in the cytosol. HMR_4318 (EC 2.7.1.-), encoded by FAM20B.
- ATP + fructose => ADP + fructose-6-phosphate in the cytosol. HMR_4319 (EC 2.7.1.1), encoded by HKDC1 or HK1 or HK2 or HK3.
- ATP + fructose-6-phosphate => ADP + fructose-2,6-bisphosphate in the cytosol. HMR_4297 (EC 2.7.1.105), encoded by PFKFB4 or PFKFB2 or PFKFB1 or PFKFB3.
- fructose-6-phosphate <=> mannose-6-phosphate in the cytosol. HMR_4383 (EC 5.3.1.8), encoded by MPI.
- mannose-6-phosphate => mannose-1-phosphate in the cytosol. HMR_4385 (EC 5.4.2.8), encoded by POLR3H or PMM1 or PMM2.
- ATP + mannose-1-phosphate => ADP + D-mannose-1,6-bisphosphate in the cytosol. HMR_4320 (EC 2.7.1.-), encoded by FAM20B.
- GDP + mannose-1-phosphate => GDP-mannose + Pi in the cytosol. HMR_4386 (EC 2.7.7.22, 2.7.7.13), encoded by GMPPA or RNF123 or GMPPB.
- GDP-mannose => GDP-4-dehydro-6-deoxy-D-mannose + H2O in the cytosol. HMR_4399 (EC 4.2.1.47), encoded by GMDS.
- GDP-4-dehydro-6-deoxy-D-mannose + H+ + NADH => GDP-L-fucose + NAD+ in the cytosol. HMR_4400 (EC 1.1.1.271), encoded by TSTA3.
- GDP-L-fucose + PPi <=> GTP + L-fucose-1-phosphate in the cytosol. HMR_4401 (EC 2.7.7.30), encoded by TNNI3K.
- 6-deoxy-L-galactose + ATP <=> ADP + L-fucose-1-phosphate in the cytosol. HMR_4402 (EC 2.7.1.52), encoded by FUK.
- GTP + mannose-1-phosphate => GDP-mannose + PPi in the cytosol. HMR_4387 (EC 2.7.7.13), encoded by GMPPA or GMPPB.
- D-glucitol + NADP+ <=> glucose + H+ + NADPH in the cytosol. HMR_4316 (EC 1.1.1.21), encoded by AKR1B1 or AKR1B10.
- ATP + D-glucitol => ADP + sorbitol-3-phosphate in the cytosol. HMR_4317 (EC 2.7.1.-), encoded by FAM20B.
- DHAP + glyceraldehyde => fructose-1-phosphate in the cytosol. HMR_4356 (EC 4.1.2.13), encoded by ALDOC or ALDOB or ALDOA.
- 6-deoxy-L-galactose => L-fuculose in the cytosol. HMR_4403 (EC 5.3.1.25), no gene assigned.

Genes: PFKFB4, PFKFB2, PFKFB1, PFKFB3, KHK, ARCN1, COPE, COPA, COPB1, COPG1, COPB2, SORD, AKR1B1, AKR1B10, FAM20B, HKDC1, HK1, HK2, HK3, ALDOC, ALDOB, ALDOA, MPI, POLR3H, PMM1, PMM2, GMPPA, RNF123, GMPPB, GMDS, TSTA3, TNNI3K, FUK

Subsystem: Fructose and mannose metabolism